A KEGG organism pathway
Organism: Polynucleobacter sp. HIN6 (Prokaryotes > Bacteria > Betaproteobacteria > Polynucleobacter)
Genes are placed on KEGG's reference pathway by orthology. The organism may not use every step.
Only part of this genome's gene assignments is listed here.

Reactions
  Phenylpyruvate <=> L-Phenylalanine. L-Phenylalanine + 2-Oxoglutarate <=> Phenylpyruvate + L-Glutamate (R00694, EC 2.6.1.9). Catalysed by histidinol-phosphate aminotransferase: hisC_1 (PHIN6_00960), hisC_2 (PHIN6_04100).

Name of this pathway: Phenylalanine metabolism - Polynucleobacter sp. HIN6
KEGG pathway polh00360
Class: Metabolism > Amino acid metabolism
